Purine synthesis in Streptococcus agalactiae A909
Subsystem of AGORA 1.03 Streptococcus agalactiae A909, a genome-scale metabolic model of Streptococcus agalactiae A909. It holds 11 reactions and 10 genes.

- N6-(1,2-Dicarboxyethyl)-AMP <=> AMP + Fumarate in the cytosol. adenylsuccinate lyase (EC 4.3.2.2), encoded by 205921.3.peg.46.
- (S)-2-[5-Amino-1-(5-phospho-D-ribosyl)imidazole-4-carboxamido]succinate <=> 5-Amino-1-(5-Phospho-D-ribosyl)imidazole-4-carboxamide + Fumarate in the cytosol. adenylosuccinate lyase (EC 4.3.2.2), encoded by 205921.3.peg.46.
- 10-Formyltetrahydrofolate + 5-Amino-1-(5-Phospho-D-ribosyl)imidazole-4-carboxamide <=> 5-Formamido-1-(5-phospho-D-ribosyl)imidazole-4-carboxamide + 5,6,7,8-Tetrahydrofolate in the cytosol. Phosphoribosylaminoimidazolecarboxamide Formyltransferase (EC 2.1.2.3), encoded by 205921.3.peg.29.
- Water + IMP <=> 5-Formamido-1-(5-phospho-D-ribosyl)imidazole-4-carboxamide in the cytosol. IMP Cyclohydrolase (EC 2.1.2.3, 3.5.4.10), encoded by 205921.3.peg.29.
- L-glutamine + Water + 5-Phospho-alpha-D-ribose 1-diphosphate => L-glutamate(1-) + Diphosphate + 5-Phospho-beta-D-ribosylamine in the cytosol. Glutamine Phosphoribosyldiphosphate Amidotransferase (EC 2.4.2.14), encoded by 205921.3.peg.25.
- ATP + Glycine + 5-Phospho-beta-D-ribosylamine => ADP + N1-(5-Phospho-D-ribosyl)glycinamide + proton + hydrogenphosphate in the cytosol. phosphoribosylglycinamide synthetase, encoded by 205921.3.peg.42.
- 10-Formyltetrahydrofolate + N1-(5-Phospho-D-ribosyl)glycinamide => N2-Formyl-N1-(5-phospho-D-ribosyl)glycinamide + proton + 5,6,7,8-Tetrahydrofolate in the cytosol. phosphoribosylglycinamide formyltransferase, irreversible, encoded by 205921.3.peg.27.
- ATP + N2-Formyl-N1-(5-phospho-D-ribosyl)glycinamide + L-glutamine + Water => ADP + 2-(Formamido)-N1-(5-phospho-D-ribosyl)acetamidine + L-glutamate(1-) + proton + hydrogenphosphate in the cytosol. Phosphoribosylformylglycinamidine Synthase (EC 6.3.5.3), encoded by 205921.3.peg.24.
- ATP + 2-(Formamido)-N1-(5-phospho-D-ribosyl)acetamidine => ADP + 5-amino-1-(5-phospho-D-ribosyl)imidazole + 2 proton + hydrogenphosphate in the cytosol. phosphoribosylaminoimidazole synthase (EC 6.3.3.1), encoded by 205921.3.peg.26.
- 5-amino-1-(5-phospho-D-ribosyl)imidazole + ATP + Bicarbonate => 5-amino-1-(5-phospho-D-ribosyl)imidazole-4-carboxylate + ADP + proton + hydrogenphosphate in the cytosol. Phosphoribosylaminoimidazole carboxylase, encoded by 205921.3.peg.43 or 205921.3.peg.44.
- 5-amino-1-(5-phospho-D-ribosyl)imidazole-4-carboxylate + L-aspartate(1-) + ATP => (S)-2-[5-Amino-1-(5-phospho-D-ribosyl)imidazole-4-carboxamido]succinate + ADP + proton + hydrogenphosphate in the cytosol. phosphoribosylaminoimidazolesuccinocarboxamide synthase (EC 6.3.2.6), encoded by 205921.3.peg.23.